One subsystem of 2872_or_mb1_mdr_rdr_dp_mb2_lib_bz_fix (JorgeAEP/JorgeEspejel_MasterThesis), a genome-scale metabolic model of an organism or community that the file does not name: 24 reactions and 22 genes.
The model file names no subsystems; reactions are grouped by the subsystem or pathway that their identifiers have in BiGG, VMH, KEGG or MetaCyc, so a group may be only a fragment of its pathway.

1. 3-hydroxyisobutyryl-CoA hydrolase, EC 3.1.2.4
   (S)-3-Hydroxyisobutyryl-CoA + H2O -> 3-Hydroxy-2-methylpropanoate + CoA + H+  (cytosol)

2. Acyl CoA dehydrogenase  isobutyryl CoA, EC 1.3.99.2
   2 Isobutyryl-CoA + O2 -> 2 2-Methylprop-2-enoyl-CoA + 2 H2O  (cytosol)
   Genes: JOKHFD_00992

3. Dihydroxy-acid dehydratase (2,3-dihydroxy-3-methylbutanoate), EC 4.2.1.9
   (R)-2,3-Dihydroxy-3-methylbutanoate -> 3-Methyl-2-oxobutanoate + H2O  (cytosol)
   Genes: JOKHFD_00370

4. 2-isopropylmalate synthase, EC 2.3.3.13
   3-Methyl-2-oxobutanoate + Acetyl-CoA + H2O -> 3-Carboxy-3-hydroxy-4-methylpentanoate + CoA + H+  (cytosol)
   Genes: JOKHFD_00346 or JOKHFD_03417

5. 2-isopropylmalate hydratase, EC 4.2.1.33
   2-Isopropylmaleate + H2O <-> 3-Carboxy-3-hydroxy-4-methylpentanoate  (cytosol)
   Genes: JOKHFD_00315 and JOKHFD_00316

6. Valine dehydrogenase, EC 1.4.1.23, 1.4.1.9
   H2O + NAD+ + L-Valine <-> 3-Methyl-2-oxobutanoate + H+ + NADH + Ammonium  (cytosol)
   Genes: JOKHFD_01284

7. Valine transaminase, EC 2.6.1.42, 2.6.1.6
   2-Oxoglutarate + L-Valine <-> 3-Methyl-2-oxobutanoate + L-Glutamate  (cytosol)
   Genes: JOKHFD_00014 or JOKHFD_00349 or JOKHFD_04119

8. Valine-pyruvate aminotransferase, EC 2.6.1.66
   3-Methyl-2-oxobutanoate + L-Alanine <-> Pyruvate + L-Valine  (cytosol)
   Genes: JOKHFD_00354 or JOKHFD_02062

9. 2-aceto-2-hydroxybutanoate synthase, EC 2.2.1.6
   2-Oxobutanoate + H+ + Pyruvate -> (S)-2-Aceto-2-hydroxybutanoate + CO2  (cytosol)
   Genes: JOKHFD_00363 or JOKHFD_00364 or JOKHFD_00541 or JOKHFD_00546

10. Ketol-acid reductoisomerase (2-Acetolactate), EC 1.1.1.86
   (S)-2-Aceto-2-hydroxybutanoate + H+ + NADPH <-> (R)-2,3-Dihydroxy-3-methylpentanoate + NADP+  (cytosol)
   Genes: JOKHFD_00362

11. Dihydroxy-acid dehydratase (2,3-dihydroxy-3-methylpentanoate), EC 4.2.1.9
   (R)-2,3-Dihydroxy-3-methylpentanoate -> (S)-3-Methyl-2-oxopentanoate + H2O  (cytosol)
   Genes: JOKHFD_00370

12. Isoleucine transaminase, EC 2.6.1.42
   2-Oxoglutarate + L-Isoleucine <-> (S)-3-Methyl-2-oxopentanoate + L-Glutamate  (cytosol)
   Genes: JOKHFD_00349 or JOKHFD_04119

13. Leucine transaminase, EC 2.6.1.42, 2.6.1.6, 2.6.1.67
   2-Oxoglutarate + L-Leucine <-> 4-Methyl-2-oxopentanoate + L-Glutamate  (cytosol)
   Genes: JOKHFD_00349 or JOKHFD_04119

14. L leucine dehydrogenase, EC 1.4.1.9
   H2O + L-Leucine + NAD+ <-> 4-Methyl-2-oxopentanoate + H+ + NADH + Ammonium  (cytosol)
   Genes: JOKHFD_01284

15. Acetolactate synthase, EC 2.2.1.6
   H+ + 2 Pyruvate -> (S)-2-Acetolactate + CO2  (cytosol)
   Genes: JOKHFD_00429 or JOKHFD_00541 or JOKHFD_00546 or (JOKHFD_00363 and JOKHFD_00364)

16. Ketol-acid reductoisomerase (2,3-dihydroxy-3-methylbutanoate), EC 1.1.1.383, 1.1.1.86
   (R)-2,3-Dihydroxy-3-methylbutanoate + NADP+ <-> (S)-2-Acetolactate + H+ + NADPH  (cytosol)
   Genes: JOKHFD_00362

17. 3-isopropylmalate dehydrogenase, EC 1.1.1.85
   3-Carboxy-2-hydroxy-4-methylpentanoate + NAD+ -> 3-Carboxy-4-methyl-2-oxopentanoate + H+ + NADH  (cytosol)
   Genes: JOKHFD_00350

18. 2-Oxo-4-methyl-3-carboxypentanoate decarboxylation, EC 1.1.1.85
   3-Carboxy-4-methyl-2-oxopentanoate + H+ -> 4-Methyl-2-oxopentanoate + CO2  (cytosol)
   Genes: none (spontaneous)

19. 3-isopropylmalate dehydratase, EC 4.2.1.33
   3-Carboxy-2-hydroxy-4-methylpentanoate <-> 2-Isopropylmaleate + H2O  (cytosol)
   Genes: JOKHFD_00315 and JOKHFD_00316

20. Isovaleryl CoA synthetase
   3-Methylbutanoic acid + ATP + CoA -> AMP + Isovaleryl-CoA + Diphosphate  (cytosol)
   Genes: JOKHFD_00646

21. MB2CFO
   FAD + 2-methylbutanoyl-CoA -> FADH2 + 4 H+ + Trans-2-Methylbut-2-enoyl-CoA  (cytosol)
   Genes: JOKHFD_00992 or JOKHFD_01944

22. Methylmalonate semialdehyde dehydrogenase, EC 1.2.1.27
   2-Methyl-3-oxopropanoate + CoA + NAD+ -> CO2 + NADH + Propanoyl-CoA  (cytosol)

23. L-threonine deaminase, EC 4.3.1.19
   L-Threonine -> 2-Oxobutanoate + Ammonium  (cytosol)
   Genes: JOKHFD_02797

24. Isoleucine biosynthesi step i
   2-Oxobutanoate + Hydroxy ethyl Thiamin diphosphate -> (S)-2-Aceto-2-hydroxybutanoate + Thiamine diphosphate  (cytosol)
   Genes: JOKHFD_00541

Subsystem: Valine, leucine, and isoleucine metabolism